beta-Lactam resistance - Lysinibacillus sp. OF-1
KEGG pathway lyo01501
Organism: Lysinibacillus sp. OF-1 (Prokaryotes > Bacteria > Bacilli > Lysinibacillus)
Genes are placed on KEGG's reference pathway by orthology. The organism may not use every step.
Only part of this genome's gene assignments is listed here.
Class: Human Diseases > Drug resistance: antimicrobial

## Interactions and regulation (reference wiring, genes placed by orthology)
* Key: -> activation, -| inhibition, => induced expression, =| repressed expression, --- binding, -+- dissociation, ..> indirect effect, -/- lost interaction, ... state change.
* beta-Lactam antibiotics -| NV349_17120 [pbp1b]; NV349_03865 [acrB]; NV349_07605 [abcA]
* beta-Lactam antibiotics -> NV349_04780 [oppA] group (NV349_04780 [oppA], NV349_08545 [oppA], NV349_20590 [oppA], NV349_04775 [oppB], NV349_08550 [oppB], NV349_20565 [oppB], NV349_04770 [oppC], NV349_08555 [oppC], NV349_20570 [oppC], NV349_04765 [oppD], NV349_08560 [oppD], NV349_04760 [oppF], NV349_08565 [oppF], NV349_20580 [oppF]) (indirect effect)
* NV349_04780 [oppA] group -> nagZ (indirect effect)

## Genes
* nagZ (NV349_09310): beta-N-acetylhexosaminidase [K01207; EC 3.2.1.52]
* NV349_17120: penicillin-binding protein [K03693]
* NV349_04760: ATP-binding cassette domain-containing protein [K10823]
* NV349_08565: ATP-binding cassette domain-containing protein [K10823]
* NV349_20580: ATP-binding cassette domain-containing protein [K10823]
* NV349_04780: peptide ABC transporter substrate-binding protein [K15580]
* NV349_08545: peptide ABC transporter substrate-binding protein [K15580]
* NV349_20590: peptide ABC transporter substrate-binding protein [K15580]
* NV349_04775: ABC transporter permease [K15581]
* NV349_08550: ABC transporter permease [K15581]
* NV349_20565: ABC transporter permease [K15581]
* NV349_04770: ABC transporter permease [K15582]
* NV349_08555: ABC transporter permease [K15582]
* NV349_20570: ABC transporter permease [K15582]
* NV349_04765: ABC transporter ATP-binding protein [K15583]
* NV349_08560: ABC transporter ATP-binding protein [K15583]
* NV349_07605: ABC transporter ATP-binding protein\/permease [K18104; EC 7.6.2.2]
* NV349_03865: efflux RND transporter permease subunit [K18138]
